ABC transporters - Brucella abortus bv. 2 86/8/59
KEGG pathway babo02010
Organism: Brucella abortus bv. 2 86/8/59 (Prokaryotes > Bacteria > Alphaproteobacteria > Brucella)
Projected from a reference pathway through KEGG orthologs, so not all of it need apply to this organism.
Class: Environmental Information Processing > Membrane transport

[Interactions and regulation (reference wiring, genes placed by orthology)]
  Sulfate/Thiosulfate is linked to the complex of cysA + cysW + cysT + DK55_1324 [cysP] (relation type not given).
  Orthophosphate is linked to the complex of pstB + pstA + pstC + DK55_2071 [pstS] (relation type not given).
  Lipopolysaccharide is linked to the complex of DK55_549 [wzt] + DK55_550 [wzm] (relation type not given).
  Alkanesulfonate is linked to the complex of DK55_2863 [ssuB]/DK55_3094 [ssuB] + DK55_2864 [ssuC]/DK55_3095 [ssuC] + DK55_2865 [ssuA]/DK55_3093 [ssuA] (relation type not given).
  4-Amino-5-hydroxymethyl-2-methylpyrimidine/N-Formyl-4-amino-5-aminomethyl-2-methylpyrimidine is linked to the complex of DK55_224 [thiX] + DK55_226 [thiY] (relation type not given).
  Thiamine is linked to the complex of thiQ + thiP + thiB (relation type not given).
  Fe3+ is linked to the complex of DK55_2500 [afuC]/DK55_2518 [afuC] + DK55_2499 [afuB]/DK55_2520 [afuB] + DK55_2498 [afuA]/DK55_2519 [afuA] (relation type not given).
  Molybdate is linked to the complex of modC + modB + modA (relation type not given).
  L-Cystine is linked to the complex of DK55_2534 [tcyC] + DK55_2535 [tcyB] + DK55_2536 [tcyA] (relation type not given).
  L-Amino acid is linked to the complex of DK55_1896 [aapP]/DK55_766 [aapP] + DK55_765 [aapM] + DK55_763 [aapQ] + DK55_2279 [aapJ]/DK55_762 [aapJ] (relation type not given).
  Lipoprotein is linked to the complex of DK55_838 [lolD] + DK55_837 [lolC_E_F] (relation type not given).
  Mannopine is linked to the complex of DK55_3005 [attB] + DK55_3007 [attA1] + DK55_3004 [attC] + DK55_3006 [attA2] (relation type not given).
  Putrescine is linked to the complex of DK55_1574 [potI] + DK55_1577 [potG] + DK55_1578 [potF] + DK55_1576 [potH] (relation type not given).
  Lipopolysaccharide is linked to the complex of DK55_174 [lptB] + DK55_707 [lptG] + DK55_708 [lptF] (relation type not given).
  Heme is linked to the complex of ccmA + ccmB + ccmC (relation type not given).
  Maltose/Maltodextrin is linked to DK55_2683 [malK] group (DK55_2683 [malK], DK55_2844 [malK], DK55_2477 [msmX], DK55_2529 [msmX], DK55_253 [msmX], DK55_3090 [msmX]) (relation type not given).
  Betaine/Choline/L-Proline is linked to the complex of choV/proV + choW/DK55_2483 [proW] + choX/DK55_2484 [proX] (relation type not given).
  Betaine/Choline/L-Proline is linked to the complex of DK55_236 [opuA] + DK55_235 [opuBD]/DK55_237 [opuBD] + DK55_238 [opuC] (relation type not given).
  Galactose oligosaccharide/Cyclomaltodextrin/Maltodextrin is linked to DK55_2683 [malK] group (relation type not given).
  L-Valine/L-Leucine/L-Isoleucine is linked to the complex of DK55_1739 [livF] group (DK55_1739 [livF], DK55_2272 [livF], DK55_2560 [livF], DK55_2783 [livF], DK55_3083 [livF], DK55_3104 [livF], DK55_3137 [livF]) + DK55_2784 [livG] group (DK55_2784 [livG], DK55_3082 [livG], DK55_1740 [livG], DK55_2273 [livG], DK55_2561 [livG], DK55_3103 [livG], DK55_3136 [livG]) + DK55_1741 [livM] group (DK55_1741 [livM], DK55_2270 [livM], DK55_2562 [livM], DK55_2784 [livG], DK55_3082 [livG], DK55_3102 [livM], DK55_3135 [livM]) + DK55_1742 [livH] group (DK55_1742 [livH], DK55_2271 [livH], DK55_2563 [livH], DK55_2785 [livH], DK55_3081 [livH], DK55_3101 [livH], DK55_3134 [livH]) + DK55_1290 [livK] group (DK55_1290 [livK], DK55_1735 [livK], DK55_1737 [livK], DK55_2274 [livK], DK55_2564 [livK], DK55_2778 [livK], DK55_2786 [livK], DK55_3080 [livK], DK55_3099 [livK], DK55_3133 [livK], DK55_35 [livK]) (relation type not given).
  Melibiose/Raffinose/Isomaltotriose is linked to the complex of DK55_2477 [msmX] group (DK55_2477 [msmX], DK55_2529 [msmX], DK55_253 [msmX], DK55_3090 [msmX]) + DK55_2685 [msmG] + DK55_2686 [msmF] + DK55_2687 [msmE] (relation type not given).
  Mannitol/D-Sorbitol is linked to DK55_2683 [malK] group (relation type not given).
  D-Methionine is linked to the complex of DK55_2267 [metN] + DK55_2266 [metI] + DK55_12 [metQ]/DK55_2268 [metQ] (relation type not given).
  Sucrose/Maltose/alpha,alpha-Trehalose is linked to DK55_2477 [msmX] group (relation type not given).
  Oligopeptide is linked to the complex of nikE + DK55_2669 [oppC] + DK55_2668 [oppB] + DK55_2666 [oppA]/DK55_2667 [oppA] (relation type not given).
  Dipeptide/Heme/5-Aminolevulinate is linked to the complex of DK55_1549 [dppF] + DK55_1550 [dppD] + DK55_1551 [dppC] + DK55_1552 [dppB] + DK55_1553 [dppA] (relation type not given).
  alpha,alpha-Trehalose/Maltose is linked to the complex of DK55_2683 [malK]/DK55_2844 [malK] + DK55_2845 [thuG] + DK55_2846 [thuF] + DK55_2847 [thuE] (relation type not given).
  Nickel(2+) is linked to the complex of nikE + nikD + nikC + nikB + DK55_2421 [nikA]/DK55_2422 [nikA] (relation type not given).
  Cellobiose is linked to DK55_2477 [msmX] group (relation type not given).
  alpha-1,5-L-Arabinobiose/alpha-1,5-L-Arabinotriose/alpha-1,5-L-Arabinotetraose is linked to DK55_2477 [msmX] group (relation type not given).
  Chitobiose is linked to DK55_2477 [msmX] group (relation type not given).
  Phospholipid is linked to the complex of DK55_1026 [mlaF] + DK55_1025 [mlaE] + DK55_1027 [mlaD] (relation type not given).
  D-Glucose/D-Mannose is linked to the complex of DK55_2477 [msmX] group + DK55_2528 [gtsC] + DK55_2526 [gtsB] + DK55_2525 [gtsA] (relation type not given).
  Adenosine/Inosine/Uridine is linked to the complex of DK55_2642 [bmpA]/DK55_3119 [bmpA] + DK55_2641 [nupC]/DK55_3116 [nupC] + DK55_2639 [nupA]/DK55_3118 [nupA] + DK55_2640 [nupB]/DK55_3117 [nupB] (relation type not given).
  Zinc cation is linked to the complex of DK55_3028 [znuC] + DK55_3029 [znuB] + DK55_3027 [znuA] (relation type not given).
  D-Xylose is linked to the complex of xylG/DK55_2882 [xylG] + DK55_2881 [xylH]/DK55_3059 [xylH] + xylF/DK55_2883 [xylF] (relation type not given).
  AI-2/D-Ribose/D-Xylose is linked to the complex of ccmA/DK55_2234 [rbsA] + DK55_2235 [rbsC]/DK55_2236 [rbsC]/DK55_570 [rbsC] + DK55_2232 [rbsB]/DK55_2233 [rbsB]/DK55_571 [rbsB] (relation type not given).
  Cobalt ion is linked to the complex of cbiQ + DK55_1356 [cbiM] + DK55_1359 [cbiO] (relation type not given).
  Nickel is linked to the complex of cbiQ + DK55_1356 [cbiM] + DK55_1359 [cbiO] + DK55_1355 [cbiK] (relation type not given).
  Biotin is linked to DK55_1682 [bioY]/DK55_536 [bioY] (relation type not given).
  Erythritol is linked to the complex of ccmA + DK55_2365 [eryF] + DK55_2366 [eryG] (relation type not given).
  Xylitol is linked to the complex of DK55_1601 [xltA] + DK55_1600 [xltB] + DK55_1599 [xltC] (relation type not given).
  Biotin is linked to DK55_1682 [bioY]/DK55_536 [bioY] (relation type not given).
  sn-Glycerol 3-phosphate is linked to the complex of DK55_2554 [ugpC] + DK55_2555 [ugpE] + DK55_2556 [ugpA] + DK55_2557 [ugpB] (relation type not given).

[Genes]
  DK55_1324: sulfate ABC transporter, sulfate-binding family protein [K02048]
  DK55_125: sulfate ABC transporter, sulfate-binding family protein [K23163]
  cysT (DK55_126): sulfate ABC transporter, permease protein CysT [K02046]
  cysT (DK55_1323): sulfate ABC transporter, permease protein CysT [K02046]
  cysW (DK55_127): sulfate ABC transporter, permease protein CysW [K02047]
  cysW (DK55_1322): sulfate ABC transporter, permease protein CysW [K02047]
  cysA (DK55_128): sulfate ABC transporter, ATP-binding family protein [K02045; EC 7.3.2.3]
  DK55_2865: NMT1-like family protein [K15553]
  DK55_3093: ABC transporter, substrate-binding , aliphatic sulfonates family protein [K15553]
  DK55_2864: binding--dependent transport system inner membrane component family protein [K15554]
  DK55_3095: binding--dependent transport system inner membrane component family protein [K15554]
  DK55_2863: ABC transporter family protein [K15555; EC 7.6.2.14]
  DK55_3094: ABC transporter family protein [K15555; EC 7.6.2.14]
  DK55_226: NMT1-like family protein [K15598]
  DK55_224: binding--dependent transport system inner membrane component family protein [K15599]
  modA (DK55_3191): molybdate ABC transporter, periplasmic molybdate-binding protein [K02020]
  modB (DK55_3192): molybdate ABC transporter, permease protein [K02018]
  modC (DK55_3193): molybdate ABC transporter, ATP-binding protein [K02017; EC 7.3.2.5]
  DK55_2498: bacterial extracellular solute-binding family protein [K02012]
  DK55_2519: bacterial extracellular solute-binding family protein [K02012]
  DK55_2499: binding--dependent transport system inner membrane component family protein [K02011]
  DK55_2520: binding--dependent transport system inner membrane component family protein [K02011]
  DK55_2500: ABC transporter family protein [K02010; EC 7.2.2.7]
  DK55_2518: ABC transporter family protein [K02010; EC 7.2.2.7]
  thiB (DK55_1716): thiamin/thiamine pyrophosphate ABC transporter, thiamin/thiamine pyrophospate-binding protein [K02064]
  thiP (DK55_1717): thiamine/thiamine pyrophosphate ABC transporter, permease protein [K02063]
  thiQ (DK55_1718): thiamine ABC transporter, ATP-binding protein [K02062; EC 7.6.2.15]
  DK55_1578: bacterial extracellular solute-binding family protein [K11073]
  DK55_1574: binding--dependent transport system inner membrane component family protein [K11074]
  DK55_1576: putative spermidine/putrescine ABC transporter, permease component I protein [K11075]
  DK55_1577: polyamine ABC transporter, ATP-binding family protein [K11076; EC 7.6.2.16]
  DK55_3004: bacterial extracellular solute-binding family protein [K11077]
  DK55_3005: binding--dependent transport system inner membrane component family protein [K11078]
  DK55_3006: binding--dependent transport system inner membrane component family protein [K11079]
  DK55_3007: ABC transporter family protein [K11080]
  choX (DK55_1546): choline ABC transporter, periplasmic binding family protein [K02002]
  DK55_2484: substrate binding domain of ABC-type glycine betaine transport system family protein [K02002]
  choW (DK55_1547): choline ABC transporter, permease protein [K02001]
  DK55_2483: binding--dependent transport system inner membrane component family protein [K02001]
  choV (DK55_1548): choline ABC transporter, ATP-binding protein [K02000; EC 7.6.2.9]
  proV (DK55_2482): glycine betaine/L-proline transport ATP binding subunit [K02000; EC 7.6.2.9]
  DK55_238: substrate binding domain of ABC-type glycine betaine transport system family protein [K05845]
  DK55_235: binding--dependent transport system inner membrane component family protein [K05846]
  DK55_237: putative osmoprotectant uptake system permease protein yehY [K05846]
  DK55_236: ABC transporter family protein [K05847; EC 7.6.2.9]
  DK55_2683: ABC transporter family protein [K10111; EC 7.5.2.-]
  DK55_2844: ABC transporter family protein [K10111; EC 7.5.2.-]
  DK55_2477: ABC transporter family protein [K10112; EC 7.5.2.-]
  DK55_2529: ABC transporter family protein [K10112; EC 7.5.2.-]
  DK55_253: ABC transporter family protein [K10112; EC 7.5.2.-]
  DK55_3090: ABC transporter family protein [K10112; EC 7.5.2.-]
  DK55_2687: bacterial extracellular solute-binding family protein [K10117]
  DK55_2686: binding--dependent transport system inner membrane component family protein [K10118]
  DK55_2685: binding--dependent transport system inner membrane component family protein [K10119]
  DK55_2847: bacterial extracellular solute-binding family protein [K10236]
  DK55_2846: binding--dependent transport system inner membrane component family protein [K10237]
  DK55_2845: binding--dependent transport system inner membrane component family protein [K10238]
  sbpA (DK55_2290): multiple sugar-binding periplasmic protein sbpA [K10546]
  DK55_2292: branched-chain amino acid transport system / permease component family protein [K10547]
  DK55_2291: ABC transporter family protein [K10548; EC 7.5.2.-]
  DK55_1027: mce related family protein [K02067]
  DK55_1025: STAS domain protein [K02066]
  DK55_1026: ABC transporter family protein [K02065]
  DK55_2642: basic membrane family protein [K07335]
  DK55_3119: basic membrane family protein [K07335]
  DK55_2640: branched-chain amino acid transport system / permease component family protein [K23535]
  DK55_3117: branched-chain amino acid transport system / permease component family protein [K23535]
  DK55_2641: branched-chain amino acid transport system / permease component family protein [K23536]
  DK55_3116: branched-chain amino acid transport system / permease component family protein [K23536]
  DK55_2639: ABC transporter family protein [K23537]
  DK55_3118: ABC transporter family protein [K23537]
  DK55_2525: putative sugar-binding periplasmic protein [K17315]
  DK55_2526: binding--dependent transport system inner membrane component family protein [K17316]
  DK55_2528: binding--dependent transport system inner membrane component family protein [K17317]
  DK55_2232: periplasmic binding domain protein [K10439]
  DK55_2233: periplasmic binding domain protein [K10439]
  DK55_571: periplasmic binding s and sugar binding domain of LacI family protein [K10439]
  DK55_2235: branched-chain amino acid transport system / permease component family protein [K10440]
  DK55_2236: branched-chain amino acid transport system / permease component family protein [K10440]
  DK55_570: branched-chain amino acid transport system / permease component family protein [K10440]
  DK55_2234: ABC transporter family protein [K10441; EC 7.5.2.7]
  ccmA (DK55_569): heme ABC exporter, ATP-binding protein CcmA [K10441; EC 7.5.2.7]
  DK55_2883: periplasmic binding s and sugar binding domain of LacI family protein [K10543]
  xylF (DK55_3057): D-xylose ABC transporter, D-xylose-binding protein [K10543]
  DK55_2881: branched-chain amino acid transport system / permease component family protein [K10544]
  DK55_3059: branched-chain amino acid transport system / permease component family protein [K10544]
  DK55_2882: ABC transporter family protein [K10545; EC 7.5.2.10]
  xylG (DK55_3058): D-xylose ABC transporter, ATP-binding protein [K10545; EC 7.5.2.10]
  DK55_2366: periplasmic binding s and sugar binding domain of LacI family protein [K17202]
  DK55_2365: branched-chain amino acid transport system / permease component family protein [K17203]
  ccmA (DK55_2364): heme ABC exporter, ATP-binding protein CcmA [K17204]
  DK55_1599: periplasmic binding s and sugar binding domain of LacI family protein [K17205]
  DK55_1600: branched-chain amino acid transport system / permease component family protein [K17206]
  DK55_1601: ABC transporter family protein [K17207]
  DK55_2557: bacterial extracellular solute-binding family protein [K05813]
  DK55_2556: binding--dependent transport system inner membrane component family protein [K05814]
  DK55_2555: binding--dependent transport system inner membrane component family protein [K05815]
  DK55_2554: ABC transporter family protein [K05816; EC 7.6.2.10]
  DK55_2071: PBP superfamily domain protein [K02040]
  pstC (DK55_2072): phosphate ABC transporter, permease protein PstC [K02037]
  pstA (DK55_2073): phosphate ABC transporter, permease protein PstA [K02038]
  pstB (DK55_2074): phosphate ABC transporter, ATP-binding protein [K02036; EC 7.3.2.1]
  DK55_2279: bacterial extracellular solute-binding s, 3 family protein [K09969]
  DK55_762: bacterial extracellular solute-binding s, 3 family protein [K09969]
  DK55_763: amino ABC transporter, permease , 3-TM region, His/Glu/Gln/Arg/opine family domain protein [K09970]
  DK55_765: amino ABC transporter, permease , 3-TM region, His/Glu/Gln/Arg/opine family domain protein [K09971]
  DK55_1896: ABC transporter family protein [K09972; EC 7.4.2.1]
  DK55_766: ABC transporter family protein [K09972; EC 7.4.2.1]
  DK55_2536: bacterial extracellular solute-binding s, 3 family protein [K02424]
  DK55_2535: amino ABC transporter, permease , 3-TM region, His/Glu/Gln/Arg/opine family domain protein [K10009]
  DK55_2534: ABC transporter family protein [K10010; EC 7.4.2.1]
  DK55_1290: receptor ligand binding region family protein [K01999]
  DK55_1735: receptor ligand binding region family protein [K01999]
  DK55_1737: receptor ligand binding region family protein [K01999]
  DK55_2274: periplasmic binding domain protein [K01999]
  DK55_2564: receptor ligand binding region family protein [K01999]
  DK55_2778: receptor ligand binding region family protein [K01999]
  DK55_2786: receptor ligand binding region family protein [K01999]
  DK55_3080: periplasmic binding domain protein [K01999]
  DK55_3099: receptor ligand binding region family protein [K01999]
  DK55_3133: periplasmic binding domain protein [K01999]
  DK55_35: receptor ligand binding region family protein [K01999]
  DK55_1742: branched-chain amino acid transport system / permease component family protein [K01997]
  DK55_2271: branched-chain amino acid transport system / permease component family protein [K01997]
  DK55_2563: branched-chain amino acid transport system / permease component family protein [K01997]
  DK55_2785: branched-chain amino acid transport system / permease component family protein [K01997]
  DK55_3081: branched-chain amino acid transport system / permease component family protein [K01997]
  DK55_3101: branched-chain amino acid transport system / permease component family protein [K01997]
  DK55_3134: branched-chain amino acid transport system / permease component family protein [K01997]
  DK55_1741: branched-chain amino acid transport system / permease component family protein [K01998]
  DK55_2270: branched-chain amino acid transport system / permease component family protein [K01998]
  DK55_2562: branched-chain amino acid transport system / permease component family protein [K01998]
  DK55_2784: branched-chain amino acid transport system / permease component family protein [K01995, K01998]
  DK55_3082: branched-chain amino acid transport system / permease component family protein [K01995, K01998]
  DK55_3102: branched-chain amino acid transport system / permease component family protein [K01998]
  DK55_3135: branched-chain amino acid transport system / permease component family protein [K01998]
  DK55_1740: ABC transporter family protein [K01995]
  DK55_2273: ABC transporter family protein [K01995]
  DK55_2561: ABC transporter family protein [K01995]
  DK55_3103: ABC transporter family protein [K01995]
  DK55_3136: ABC transporter family protein [K01995]
  DK55_1739: ABC transporter family protein [K01996]
  DK55_2272: ABC transporter family protein [K01996]
  DK55_2560: ABC transporter family protein [K01996]
  DK55_2783: ABC transporter family protein [K01996]
  DK55_3083: ABC transporter family protein [K01996]
  DK55_3104: ABC transporter family protein [K01996]
  DK55_3137: ABC transporter family protein [K01996]
  DK55_12: lipo, YaeC family protein [K02073]
  DK55_2268: lipo, YaeC family protein [K02073]
  DK55_2266: binding--dependent transport system inner membrane component family protein [K02072]
  DK55_2267: ABC transporter family protein [K02071]
  DK55_2666: bacterial extracellular solute-binding s, 5 Middle family protein [K15580]
  DK55_2667: bacterial extracellular solute-binding s, 5 Middle family protein [K15580]
  DK55_2668: binding--dependent transport system inner membrane component family protein [K15581]
  DK55_2669: binding--dependent transport system inner membrane component family protein [K15582]
  nikE (DK55_2670): nickel import ATP-binding protein NikE [K10823, K15583]
  DK55_1553: bacterial extracellular solute-binding s, 5 Middle family protein [K12368]
  DK55_1552: binding--dependent transport system inner membrane component family protein [K12369]
  DK55_1551: binding--dependent transport system inner membrane component family protein [K12370]
  DK55_1550: ABC transporter family protein [K12371]
  DK55_1549: ABC transporter family protein [K12372]
  DK55_2421: bacterial extracellular solute-binding s, 5 Middle family protein [K15584]
  DK55_2422: bacterial extracellular solute-binding s, 5 Middle family protein [K15584]
  nikB (DK55_2423): nickel ABC transporter, permease subunit NikB [K15585]
  nikC (DK55_2424): nickel ABC transporter, permease subunit NikC [K15586]
  nikD (DK55_2425): nickel import ATP-binding protein NikD [K15587; EC 7.2.2.11]
  nikE (DK55_2426): nickel import ATP-binding protein NikE [K10824; EC 7.2.2.11]
  DK55_32: bacterial extracellular solute-binding s, 5 Middle family protein [K13893]
  DK55_33: bacterial extracellular solute-binding s, 5 Middle family protein [K13893]
  DK55_31: binding--dependent transport system inner membrane component family protein [K13894]
  DK55_30: binding--dependent transport system inner membrane component family protein [K13895]
  nikE (DK55_29): nickel import ATP-binding protein NikE [K13896]
  DK55_3027: periplasmic solute binding family protein [K09815]
  DK55_3029: ABC 3 transport family protein [K09816]
  DK55_3028: ABC transporter family protein [K09817; EC 7.2.2.20]
  DK55_1356: cobalt uptake substrate-specific transmembrane region family protein [K02007]
  cbiQ (DK55_1358): cobalt ABC transporter, permease protein CbiQ [K02008]
  DK55_1359: ABC transporter family protein [K02006]
  DK55_1355: hypothetical protein [K10094]
  DK55_1357: putative cobalamin biosynthesis CbiM protein [K16915]
  DK55_1682: bioY family protein [K03523]
  DK55_536: bioY family protein [K03523]
  DK55_550: ABC-2 type transporter family protein [K09690]
  DK55_549: ABC transporter family protein [K09691; EC 7.5.2.14]
  DK55_837: liporeleasing system, transmembrane , LolC/E family protein [K09808]
  DK55_838: ABC transporter family protein [K09810; EC 7.6.2.-]
  ccmD (DK55_115): heme exporter protein CcmD [K02196]
  ccmC (DK55_114): heme exporter CcmC family protein [K02195]
  ccmB (DK55_113): heme exporter protein CcmB [K02194]
  ccmA (DK55_112): heme ABC exporter, ATP-binding protein CcmA [K02193; EC 7.6.2.5]
  DK55_708: putative permease YjgP/YjgQ family protein [K07091]
  DK55_707: putative permease YjgP/YjgQ family protein [K11720]
  DK55_174: ABC transporter family protein [K06861; EC 7.5.2.5]
  DK55_2871: ABC-2 transporter family protein [K19341]
  DK55_2872: ABC transporter family protein [K19340]
  DK55_1932: putative cell division protein FtsX [K09811]
  ftsE (DK55_1933): cell division ATP-binding protein FtsE [K09812]
  DK55_2952: ABC transporter family protein [K11085; EC 7.5.2.6]
  DK55_477: ABC transporter family protein [K24821]
  DK55_1517: ABC transporter family protein [K18893]
  DK55_1518: ABC transporter family protein [K18893]
  cydC (DK55_2694): thiol reductant ABC exporter, CydC subunit [K16012]
  cydD (DK55_2695): thiol reductant ABC exporter, CydD subunit [K16013]
  DK55_1640: ftsX-like permease family protein [K05685; EC 7.6.2.-]
  DK55_1641: ABC transporter family protein [K05685; EC 7.6.2.-]
  DK55_1470: ABC transporter transmembrane region 2 family protein [K02471]
